A KEGG organism pathway
Organism: Winogradskyella sp. J14-2 (Prokaryotes > Bacteria > Bacteroidota > Winogradskyella)
Derived from the reference map by orthology, which does not show that the pathway is active here.

Reaction sequence 1 (genes listed for only part of it)
1) Phenylacetic acid => Phenylacetyl-CoA. Reaction R02539. No gene is listed for this step.
2) Phenylacetyl-CoA => 2-(1,2-Epoxy-1,2-dihydrophenyl)acetyl-CoA. Phenylacetyl-CoA + Oxygen + NADPH + H+ <=> 2-(1,2-Epoxy-1,2-dihydrophenyl)acetyl-CoA + H2O + NADP+ (R09838, EC 1.14.13.149). Catalysed by ring-1,2-phenylacetyl-CoA epoxidase subunit PaaA: BWZ20_11445; ring-1,2-phenylacetyl-CoA epoxidase subunit PaaB: BWZ20_11450; ring-1,2-phenylacetyl-CoA epoxidase subunit PaaC: BWZ20_11455; ring-1,2-phenylacetyl-CoA epoxidase subunit PaaD: BWZ20_11460; ring-1,2-phenylacetyl-CoA epoxidase subunit PaaE: BWZ20_09400, BWZ20_11440.
3) 2-(1,2-Epoxy-1,2-dihydrophenyl)acetyl-CoA <=> 2-Oxepin-2(3H)-ylideneacetyl-CoA (R09837, EC 5.3.3.18). Catalysed by 2-(1,2-epoxy-1,2-dihydrophenyl)acetyl-CoA isomerase: BWZ20_11465.
4) 2-Oxepin-2(3H)-ylideneacetyl-CoA => 3-Oxo-5,6-dehydrosuberyl-CoA semialdehyde. 2-Oxepin-2(3H)-ylideneacetyl-CoA + H2O <=> 3-Oxo-5,6-dehydrosuberyl-CoA semialdehyde (R09836, EC 3.3.2.12). Catalysed by oxepin-CoA hydrolase / 3-oxo-5,6-dehydrosuberyl-CoA semialdehyde dehydrogenase: BWZ20_11500.
5) 3-Oxo-5,6-dehydrosuberyl-CoA semialdehyde => 3-Oxo-5,6-dehydrosuberyl-CoA. 3-Oxo-5,6-dehydrosuberyl-CoA semialdehyde + NADP+ + H2O <=> 3-Oxo-5,6-dehydrosuberyl-CoA + NADPH + H+ (R09820, EC 1.2.1.91). Catalysed by oxepin-CoA hydrolase / 3-oxo-5,6-dehydrosuberyl-CoA semialdehyde dehydrogenase: BWZ20_11500.
6) 3-Oxo-5,6-dehydrosuberyl-CoA => 5-Carboxy-2-pentenoyl-CoA. 3-Oxo-5,6-dehydrosuberyl-CoA + CoA <=> 5-Carboxy-2-pentenoyl-CoA + Acetyl-CoA (R09839, EC 2.3.1.223). Catalysed by 2-(1,2-epoxy-1,2-dihydrophenyl)acetyl-CoA isomerase: BWZ20_11465.
7) 5-Carboxy-2-pentenoyl-CoA => (3S)-3-Hydroxyadipyl-CoA. Reaction R06942. No gene is listed for this step.
8) (3S)-3-Hydroxyadipyl-CoA => 3-Oxoadipyl-CoA. (3S)-3-Hydroxyadipyl-CoA + NAD+ <=> 3-Oxoadipyl-CoA + NADH + H+ (R06941, EC 1.1.1.157). Catalysed by 3-hydroxybutyryl-CoA dehydrogenase: BWZ20_03540, BWZ20_11475.
9) 3-Oxoadipyl-CoA => Succinyl-CoA. Reaction R00829. No gene is listed for this step.

Further reactions
  2-Hydroxy-6-ketononatrienedioate => 2-Hydroxy-2,4-pentadienoate. 2-Hydroxy-6-ketononatrienedioate + H2O <=> 2-Hydroxy-2,4-pentadienoate + Fumarate (R06789, EC 3.7.1.14). Catalysed by 2-hydroxy-6-oxonona-2,4-dienedioate hydrolase: BWZ20_06485.
  2-Hydroxy-6-oxonona-2,4-diene-1,9-dioate => Succinate + 2-Hydroxy-2,4-pentadienoate. 2-Hydroxy-2,4-pentadienoate + Succinate <=> 2-Hydroxy-6-oxonona-2,4-diene-1,9-dioate + H2O (R02603, EC 3.7.1.14). Catalysed by 2-hydroxy-6-oxonona-2,4-dienedioate hydrolase: BWZ20_06485.
  Phenylacetyl-CoA => Phenylacetic acid. Phenylacetyl-CoA + H2O <=> Phenylacetic acid + CoA (R09840, EC 3.1.2.-). Catalysed by acyl-CoA thioesterase: BWZ20_11480.
  Phenylpyruvate <=> L-Phenylalanine. L-Phenylalanine + 2-Oxoglutarate <=> Phenylpyruvate + L-Glutamate (R00694, EC 2.6.1.1, 2.6.1.9). Catalysed by aspartate aminotransferase: BWZ20_05785, BWZ20_06130; histidinol-phosphate aminotransferase: BWZ20_01880.
  Phenylpyruvate => 2-Hydroxyphenylacetate. Phenylpyruvate + Oxygen <=> 2-Hydroxyphenylacetate + CO2 (R01372, EC 1.13.11.27). Catalysed by 4-hydroxyphenylpyruvate dioxygenase: BWZ20_10295.
  2-Phenylacetamide => Phenylacetic acid. 2-Phenylacetamide + H2O <=> Phenylacetic acid + Ammonia (R02540, EC 3.5.1.4). Catalysed by amidase: BWZ20_04610.
  L-Phenylalanine => 2-Phenylacetamide. L-Phenylalanine + Oxygen <=> 2-Phenylacetamide + CO2 (R00698, EC 1.11.1.21). Catalysed by catalase-peroxidase: BWZ20_03345.

Name of this pathway: Phenylalanine metabolism - Winogradskyella sp. J14-2
KEGG pathway wij00360
Class: Metabolism > Amino acid metabolism
